Organism: Saccharomyces cerevisiae S288C
Source: YMDB

## Reactions of these enzymes among the pathway's metabolites
1. PA(14:1(9Z)/18:0) + Hydrogen Ion + Cytidine triphosphate => Pyrophosphate + CDP-DG(14:1(9Z)/18:0); enzyme: Phosphatidate cytidylyltransferase (CDS1), Phosphatidate cytidylyltransferase, mitochondrial (TAM41)
2. CDP-DG(14:1(9Z)/18:0) + Glycerol 3-phosphate => PGP(14:1(9Z)/18:0) + Hydrogen Ion + Cytidine monophosphate; enzyme: CDP-diacylglycerol--glycerol-3-phosphate 3-phosphatidyltransferase (PGS1)
3. PGP(14:1(9Z)/18:0) + Water => Phosphate + PG(14:1(9Z)/18:0); enzyme: Phosphatidylglycerophosphatase GEP4, mitochondrial (GEP4)
4. PG(14:1(9Z)/18:0) + CDP-DG(18:0/22:1(9Z)) => Cytidine monophosphate + Hydrogen Ion + CL(14:1(9Z)/18:0/18:0/22:1(9Z)); enzyme: Cardiolipin synthase (CRD1)
5. CL(14:1(9Z)/18:0/18:0/22:1(9Z)) => 1-MLCL(0:0/16:0/16:0/16:0); enzyme: Cld1p (N1P9W4)
6. 2-MLCL(16:0/16:0/16:0/0:0) => CL(14:1(9Z)/18:0/18:0/22:1(9Z)); enzyme: Taz1p (N1NWI7)

## Proteins
Probable 1-acyl-sn-glycerol-3-phosphate acyltransferase (SLC1, YDL052C, P33333); Glycerol-3-phosphate O-acyltransferase 1 (GPT1, YBL011W, P32784); Glycerol-3-phosphate O-acyltransferase 2 (GPT2, YKR067W, P36148); Lysophospholipid acyltransferase (ALE1, YOR175C, Q08548); CDP-diacylglycerol--glycerol-3-phosphate 3-phosphatidyltransferase (PGS1, YCL004W, P25578); Phosphatidate cytidylyltransferase (CDS1, YBR029C, P38221); Cardiolipin synthase (CRD1, YDL142C, Q07560); Lipase 5 (TGL5, YOR081C, Q12043); Lipase 4 (TGL4, YKR089C, P36165); Phosphatidylglycerophosphatase GEP4, mitochondrial (GEP4, YHR100C, P38812); Taz1p (N1NWI7); Cld1p (N1P9W4); Mitochondrial distribution and morphology protein 35 (MDM35, YKL053C-A, O60200); Mitochondrial distribution and morphology protein 10 (MDM10, YAL010C, P18409); Maintenance of mitochondrial morphology protein 1 (MMM1, YLL006W, P41800); Mitochondrial distribution and morphology protein 34 (MDM34, YGL219C, P53083); Phosphatidate cytidylyltransferase, mitochondrial (TAM41, YGR046W, P53230); Protein UPS1, mitochondrial (UPS1, YLR193C, Q05776); Lysophosphatidic acid:oleoyl-CoA acyltransferase 1 (LOA1, YPR139C, Q06508); Mitochondrial distribution and morphology protein 12 (MDM12, YOL009C, Q92328)

## Metabolites
Coenzyme A; Glycerol 3-phosphate; Pyrophosphate; LPA(16:0/0:0); Cytidine triphosphate; Palmityl-CoA; Dihydroxyacetone phosphate; Cytidine monophosphate; NADPH; NADP; hexadec-2-enoyl-CoA; palmitoyl-CoA; hydron; water; phosphate; PA(16:0/16:1(9Z)); CL(14:1(9Z)/18:0/18:0/22:1(9Z)); 1-MLCL(0:0/16:0/16:0/16:0); 2-MLCL(16:0/16:0/16:0/0:0); CDP-DG(14:1(9Z)/18:0); CDP-DG(18:0/22:1(9Z)); PA(14:1(9Z)/18:0); PGP(14:1(9Z)/18:0); PG(14:1(9Z)/18:0); Glycerone phosphate

Pathway: Cardiolipin Biosynthesis CL(14:1(9Z)/18:0/18:0/22:1(9Z)) (PW011277)